One subsystem of AGORA2 Enterococcus faecalis ERV63, a genome-scale metabolic model of Enterococcus faecalis ERV63, version 2.01: 15 reactions and 25 genes.

1. N-Acetylglucosamine Kinase, EC 2.7.1.59
   N-acetyl-D-glucosamine + ATP → N-acetyl-D-glucosamine 6-phosphate(2-) + ADP + H+  (cytosol)
   Rhea 17420; KEGG R01201; MetaNetX MNXR95249

2. Phosphoacetylglucosamine Mutase, EC 5.4.2.3
   N-acetyl-D-glucosamine 6-phosphate(2-) ⇌ N-Acetyl-D-glucosamine 1-phosphate  (cytosol)
   Genes: WP_002356179.1 or HMPREF1336_RS16565
   MetaNetX MNXR95250

3. UDP-N-Acetylglucosamine Diphosphorylase, EC 2.7.7.23
   N-Acetyl-D-glucosamine 1-phosphate + H+ + UTP → Diphosphate + UDP-N-acetyl-alpha-D-glucosamine(2-)  (cytosol)
   Genes: 1134793.3.2521_5_4.peg
   MetaNetX MNXR105033

4. UDP-N-acetylglucosamine 2-epimerase, EC 5.1.3.14
   UDP-N-acetyl-alpha-D-glucosamine(2-) ⇌ UDP-N-acetyl-D-mannosamine  (cytosol)
   Genes: HMPREF1336_RS12225 or WP_002415852.1
   MetaNetX MNXR55976

5. beta-1,4-N-acetylmannosaminyltransferase, EC 2.4.1.187
   UDP-N-acetyl-D-mannosamine + Undecaprenyl diphospho N-acetyl-glucosamine ⇌ N-Acetyl-beta-D-mannosaminyl-1,4-N-acetyl-D- glucosaminyldiphosphoundecaprenol + H+ + UDP  (cytosol)
   Genes: HMPREF1336_RS10175
   MetaNetX MNXR71097

6. UDP-N-acetyl-D-glucosamine 2-epimerase (Hydrolysis), EC 3.2.1.183, 5.1.3.14, 5.1.3.7
   H2O + UDP-N-acetyl-alpha-D-glucosamine(2-) ⇌ N-acetyl-D-mannosamine + H+ + UDP  (cytosol)
   Genes: HMPREF1336_RS12225 or WP_002415852.1
   KEGG R00414; MetaNetX MNXR105025

7. N-Acetyl-D-Mannosamine Kinase, EC 2.7.1.60
   N-acetyl-D-mannosamine + ATP → N-acetyl-D-mannosamine 6-phosphate(2-) + ADP + H+  (cytosol)
   Genes: WP_002360061.1
   Rhea 25256; KEGG R02705; MetaNetX MNXR95805

8. N-acetylmannosamine 6-phosphate epimerase, EC 5.1.3.9
   N-acetyl-D-mannosamine 6-phosphate(2-) ⇌ N-acetyl-D-glucosamine 6-phosphate(2-)  (cytosol)
   Genes: WP_002370615.1 or WP_002358533.1 or HMPREF1336_RS11835
   MetaNetX MNXR81674

9. N-Acetylglucosamine-6-Phosphate Deacetylase, EC 3.5.1.25
   N-acetyl-D-glucosamine 6-phosphate(2-) + H2O → Acetate + D-Glucosamine 6-phosphate  (cytosol)
   Genes: WP_002357814.1 or HMPREF1336_RS09440
   Rhea 22939; KEGG R02059; MetaNetX MNXR95528

10. Glucosamine-6-Phosphate Deaminase, EC 3.5.99.6
   D-Glucosamine 6-phosphate + H2O → D-Fructose 6-phosphate + Ammonium  (cytosol)
   Genes: HMPREF1336_RS15825 or WP_002383707.1 or HMPREF1336_RS15750
   Rhea 12175; KEGG R00765; MetaNetX MNXR99905

11. Glutamine-Fructose-6-Phosphate Transaminase, EC 2.6.1.16
   D-Fructose 6-phosphate + L-glutamine → D-Glucosamine 6-phosphate + L-glutamate  (cytosol)
   Genes: 1134793.3.1736.peg
   MetaNetX MNXR100107

12. UDP-N-Acetylglucosamine 4-Epimerase, EC 5.1.3.7
   UDP-N-acetyl-alpha-D-glucosamine(2-) ⇌ UDP-N-acetyl-D-galactosamine(2-)  (cytosol)
   Genes: HMPREF1336_RS05275 or HMPREF1336_RS04750 or HMPREF1336_RS12825
   MetaNetX MNXR55978

13. UDP-N-acetylglucosamine 1-carboxyvinyltransferase (EC 2.5.1.7)
   Phosphoenolpyruvate + UDP-N-acetyl-alpha-D-glucosamine(2-) ⇌ phosphate + UDP-N-acetyl-3-O-(1-carboxyvinyl)-D-glucosamine  (cytosol)
   Genes: WP_002357969.1 or HMPREF1336_RS10195 or HMPREF1336_RS18505 or WP_002356562.1
   MetaNetX MNXR55980

14. UDPglucosamine 4-epimerase
   UDP-glucosamine ⇌ UDP-galactosamine  (cytosol)
   Genes: HMPREF1336_RS04750 or HMPREF1336_RS12825 or HMPREF1336_RS05275

15. UDPgalactopyranose mutase, EC 5.4.99.9
   UDP-D-galactose(2-) → UDP-D-galacto-1,4-furanose  (cytosol)
   Genes: HMPREF1336_RS06760 or WP_002382697.1
   MetaNetX MNXR55999

Genes: WP_002356179.1, HMPREF1336_RS16565, WP_002357814.1, HMPREF1336_RS09440, WP_002370615.1, WP_002358533.1, HMPREF1336_RS11835, WP_002360061.1, HMPREF1336_RS04750, HMPREF1336_RS12825, HMPREF1336_RS05275, HMPREF1336_RS15825, WP_002383707.1, HMPREF1336_RS15750, 1134793.3.1736.peg, HMPREF1336_RS10175, HMPREF1336_RS12225, WP_002415852.1, WP_002357969.1, HMPREF1336_RS10195, HMPREF1336_RS18505, WP_002356562.1, 1134793.3.2521_5_4.peg, HMPREF1336_RS06760, WP_002382697.1

Subsystem: Aminosugar metabolism